De Novo Triacylglycerol Biosynthesis TG(10:0/i-18:0/i-19:0) (SMP0032260, PW033159)

Organism: Homo sapiens
Category: Metabolite Pathway / Metabolic

Summary:
A triglyceride (TG, triacylglycerol, TAG, or triacylglyceride) is an ester derived from glycerol and three fatty acids. Triglycerides are the main constituents of body fat in humans and other animals, as well as vegetable fat. They are also present in the blood to enable the bidirectional transference of adipose fat and blood glucose from the liver, and are a major component of human skin oils. (Wikipedia) De novo biosynthesis of triglycerides is also known as the phosphatidic acid pathway, and it is mainly associated with the liver and adipose tissue. All membrane-localized enzymes are coloured dark green in the image. First, dihydroxyacetone phosphate (or glycerone phosphate) from glycolysis is used by the cytosolic enzyme glycerol-3-phosphate dehydrogenase [NAD(+)] to synthesize sn-glycerol 3-phosphate. Second, the mitochondrial outer membrane enzyme glycerol-3-phosphate acyltransferase esterifies an acyl-group to the sn-1 position of sn-glycerol 3-phosphate to form 1-acyl-sn-glycerol 3-phosphate (lysophosphatidic acid or LPA). The next three steps are localized to the endoplasmic reticulum membrane. The enzyme 1-acyl-sn-glycerol-3-phosphate acyltransferase converts LPA into phosphatidic acid (1,2-diacyl-sn-glycerol 3-phosphate) by esterifying an acyl-group to the sn-2 position of the glycerol backbone. Next, magnesium-dependent phosphatidate phosphatase catalyzes the conversion of phosphatidic acid into diacylglycerol. Last, the enzyme diacylglycerol O-acyltransferase synthesizes triacylglycerol from diacylglycerol and a fatty acyl-CoA.

Proteins:
Glycerol-3-phosphate acyltransferase 1, mitochondrial (GPAM, Q9HCL2); Glycerol-3-phosphate dehydrogenase [NAD(+)], cytoplasmic (GPD1, P21695); 1-acyl-sn-glycerol-3-phosphate acyltransferase alpha (AGPAT1, Q99943); Diacylglycerol O-acyltransferase 1 (DGAT1, O75907); Phosphatidate phosphatase LPIN1 (LPIN1, Q14693)

Metabolites:
Coenzyme A; DG(10:0/i-18:0/0:0); Decanoyl-CoA; Dihydroxyacetone phosphate; Glycerol 3-phosphate; Hydrogen Ion; Isononadecanoyl-CoA; Isooctadecanoyl-CoA; LPA(10:0/0:0); NAD; NADH; PA(10:0/i-18:0); Phosphate; TG(10:0/i-18:0/i-19:0); Water

Reactions and transport:
1. NADH + Dihydroxyacetone phosphate + Hydrogen Ion => NAD + Glycerol 3-phosphate; catalysed by Glycerol-3-phosphate dehydrogenase [NAD(+)], cytoplasmic (GPD1)
2. Decanoyl-CoA + Glycerol 3-phosphate => Coenzyme A + LPA(10:0/0:0); catalysed by Glycerol-3-phosphate acyltransferase 1, mitochondrial (GPAM)
3. Isooctadecanoyl-CoA + LPA(10:0/0:0) => Coenzyme A + PA(10:0/i-18:0); catalysed by 1-acyl-sn-glycerol-3-phosphate acyltransferase alpha (AGPAT1)
4. Water + PA(10:0/i-18:0) => DG(10:0/i-18:0/0:0) + Phosphate; catalysed by Phosphatidate phosphatase LPIN1 (LPIN1)
5. DG(10:0/i-18:0/0:0) + Isononadecanoyl-CoA => Coenzyme A + TG(10:0/i-18:0/i-19:0); catalysed by Diacylglycerol O-acyltransferase 1 (DGAT1)

Linked pathways:
Glycolysis via Dihydroxyacetone phosphate

References:
PMID 18238778, PMID 21873652, PMID 16214399, PMID 8944226, PMID 24549054, PMID 7772607, PMID 14702039, PMID 17974005